Homologous recombination - Mycobacterium sp. VKM Ac-1817D
KEGG pathway myv03440
Organism: Mycobacterium sp. VKM Ac-1817D (Prokaryotes > Bacteria > Actinomycetota > Mycobacterium)
Derived from the reference map by orthology, which does not show that the pathway is active here.
Class: Genetic Information Processing > Replication and repair

[Genes]
G155_19875: single-stranded DNA-binding protein [K03111]
G155_29950: single-stranded DNA-binding protein [K03111]
G155_00020: recombinase RecF [K03629]
G155_19130: DNA repair protein RecO [K03584]
G155_28030: recombinase RecR [K06187]
G155_12745: recombinase RecA [K03553]
G155_17400: DNA polymerase I [K02335; EC 2.7.7.7]
G155_13440: ATP-dependent DNA helicase RuvA [K03550]
G155_13445: ATP-dependent DNA helicase RuvB [K03551; EC 5.6.2.4]
G155_13435: Holliday junction resolvase [K01159; EC 3.1.21.10]
G155_11560: ATP-dependent DNA helicase RecG [K03655; EC 5.6.2.4]
G155_24610: exodeoxyribonuclease V subunit beta [K03582; EC 3.1.11.5]
G155_24605: exodeoxyribonuclease V subunit gamma [K03583; EC 3.1.11.5]
G155_24615: exodeoxyribonuclease V subunit alpha [K03581; EC 3.1.11.5]
G155_14470: DNA polymerase III subunit alpha [K02337; EC 2.7.7.7]
G155_00010: DNA polymerase III subunit beta [K02338; EC 2.7.7.7]
G155_28060: DNA polymerase III subunit gamma/tau [K02343; EC 2.7.7.7]
G155_19480: hypothetical protein [K02340; EC 2.7.7.7]
G155_27175: DNA polymerase III subunit delta' [K02341; EC 2.7.7.7]
G155_18190: hypothetical protein [K02342; EC 2.7.7.7]
G155_27940: DNA polymerase III subunit epsilon [K02342; EC 2.7.7.7]
G155_13955: primosome assembly protein PriA [K04066; EC 5.6.2.4]
